Alanine biosynthesis in Staphylococcus aureus subsp. aureus Mu3
Subsystem of Staphylococcus_aureus_subsp._aureus_Mu3_SEED_model (yw595/SEED), a genome-scale metabolic model of Staphylococcus aureus subsp. aureus Mu3. It holds 3 reactions and 5 genes.

1. L-Valine:2-oxoglutarate aminotransferase (rxn00903), EC 2.6.1.6
   2-Oxoglutarate + L-Valine <=> L-Glutamate + 3-Methyl-2-oxobutanoate  (cytosol)
   Genes: peg.520

2. L-cysteine:[ThiI] sulfurtransferase (rxn07292), EC 2.8.1.7
   L-Cysteine + C15811 <=> L-Alanine + C15812  (cytosol)
   Genes: (peg.1496) or (peg.1583) or (peg.787)

3. L-Alanine racemase (rxn00283), EC 5.1.1.1
   L-Alanine <=> D-Alanine  (cytosol)
   Genes: peg.1906